Organism: Escherichia coli
Category: Metabolic

## Description
Phospholipids are membrane components in E. coli. The major phospholipids of E. coli are phosphatidylethanolamine, phosphatidylglycerol and cardiolipin. All phospholipids contain sn-glycerol-3-phosphate esterified with fatty acids at the sn-1 and sn-2 positions. The reaction starts from a glycerone phosphate (dihydroxyacetone phosphate) produced in glycolysis. The glycerone phosphate is transformed to a sn-glycerol 3-phosphate (glycerol 3 phosphate) by NADPH driven glycerol-3-phosphate dehydrogenase. Sn-glycerol 3-phosphate is transformed to a 1-acyl-sn-glycerol 3-phosphate(1-oleyl-2-lyso-phosphatidate , 1-palmitoylglycerol 3-phosphate , 1-stearoyl-sn-glycerol 3-phosphate). This can be achieve by a sn-glycerol-3-phosphate 1-0-acyltransferase that interacts either with a long-chain acyl-CoA or with an acyl-[acp]. The 1-acyl-sn-glycerol 3-phosphate is transformed into a 1,2-diacyl-sn-glycerol 3-phosphate through a 1-acylglycerol-3-phosphate O-acyltransferase. This compound is then converted into a CPD-diacylglycerol through a CTP (phosphatidate cytididyltransferase. CPD-diacylglycerol can be transformed either to a L-1-phosphatidylserine or a L-1-phosphatidylglycerol-phosphate through a phosphatidylserine synthase or a phosphatidylglycerophosphate synthase respectively. The L-1-phosphatidylserine transforms into L-1-phosphatidylethanolamine through a phosphatidylserine decarboxylase, o the other hand L-1-phosphatidylglycerol-phosphate gets transformed into a L-1-phosphatidyl-glycerol through a phosphatidylglycerophosphatase. These 2 products combines produce a cardiolipin and a ethanolamine. The L-1 phosphatidyl-glycerol can also interact with cardiolipin synthase resulting in a glycerol and a cardiolipin.

## References
PMID 26443744

Pathway: Phospholipid Biosynthesis CL(14:1(11Z)/14:1(9Z)/16:1(11Z)/24:1(11Z)) (PW758847)